One subsystem of Path2Models BMID000000140459, a genome-scale metabolic model of Bifidobacterium longum (strain NCC 2705): 12 reactions and 18 genes.
The model assigns no subsystems; reactions are grouped by the KEGG pathway of their KEGG reaction, so a group may be only a fragment of its pathway. Arrows are two-way because the pipeline did not curate directions.

reaction | equation | compartment | EC | gene rule | PMID
pyruvate:pyruvate acetaldehydetransferase (decarboxylating) | H(+) + 2 pyruvate <-> CO(2) + 2-acetyllactate | intracellular | 2.2.1.6, 4.1.3.18 | BL0296 or BL0297 or MetaCyc_GI1E_974_MONOMER or MetaCyc_GI1E_975_MONOMER | -
2,3-Dihydroxy-3-methylbutanoate:NADP+ oxidoreductase (isomerizing) | H(+) + 2-acetyllactate + NADPH <-> NADP(+) + 2,3-dihydroxy-3-methylbutanoate | intracellular | 1.1.1.86 | BL0530 or BL0531 or MetaCyc_GI1E_1204_MONOMER or MetaCyc_GI1E_1205_MONOMER | -
2,3-Dihydroxy-3-methylbutanoate hydro-lyase | 2,3-dihydroxy-3-methylbutanoate <-> H2O + 3-methyl-2-oxobutanoate | intracellular | 4.2.1.9 | BL1788 or MetaCyc_GI1E_1773_MONOMER | -
L-Valine:2-oxoglutarate aminotransferase | 3-methyl-2-oxobutanoate + L-glutamate <-> L-valine zwitterion + 2-oxoglutarate | intracellular | 2.6.1.42, 2.6.1.6 | BL0852 or BL0712 or MetaCyc_GI1E_516_MONOMER | -
N-[(R)-4'-Phosphopantothenoyl]-L-cysteine carboxy-lyase | H(+) + N-[(R)-4-phosphonatopantothenoyl]-L-cysteinate <-> CO(2) + D-pantetheine 4'-phosphate | intracellular | 4.1.1.36 | - | -
ATP:pantothenate 4'-phosphotransferase | H(+) + D-pantetheine 4'-phosphate + ADP <-> pantetheine + ATP | intracellular | 2.7.1.33, 2.7.1.34 | BL1162 | -
ATP:pantetheine-4'-phosphate adenylyltransferase | H(+) + ATP + D-pantetheine 4'-phosphate <-> diphosphate(3-) + 3'-dephospho-CoA(2-) | intracellular | 2.7.7.3 | BL0291 or MetaCyc_GI1E_969_MONOMER | -
ATP:dephospho-CoA 3'-phosphotransferase | H(+) + CoA + ADP <-> ATP + 3'-dephospho-CoA(2-) | intracellular | 2.7.1.24 | BL0991 | -
Dephospho-CoA nucleotidohydrolase | H2O + 3'-dephospho-CoA(2-) <-> 2 H(+) + AMP + D-pantetheine 4'-phosphate | intracellular | 3.6.1.9 | BL0291 | -
(R)-4'-Phosphopantothenate:L-cysteine ligase | (R)-4'-phosphopantothenate + L-cysteine zwitterion + CTP(3-) <-> H(+) + diphosphate(3-) + CMP + N-[(R)-4-phosphonatopantothenoyl]-L-cysteinate | intracellular | 6.3.2.5 | - | -
ATP:pantothenate 4'-phosphotransferase | H(+) + N-[(R)-4-phosphonatopantothenoyl]-L-cysteinate + ADP <-> ATP + N-[(R)-pantothenoyl]-L-cysteinate | intracellular | 2.7.1.33 | BL1162 | -
ATP:pantothenate 4'-phosphotransferase | H(+) + (R)-4'-phosphopantothenate + ADP <-> ATP + (R)-pantothenate | intracellular | 2.7.1.33 | BL1162 or MetaCyc_GI1E_829_MONOMER | -

Genes: BL0852, BL0712, MetaCyc_GI1E_516_MONOMER, BL1788, MetaCyc_GI1E_1773_MONOMER, BL0296, BL0297, MetaCyc_GI1E_974_MONOMER, MetaCyc_GI1E_975_MONOMER, BL0991, BL1162, MetaCyc_GI1E_829_MONOMER, BL0530, BL0531, MetaCyc_GI1E_1204_MONOMER, MetaCyc_GI1E_1205_MONOMER, BL0291, MetaCyc_GI1E_969_MONOMER

Subsystem: Pantothenate and CoA biosynthesis